AAA028A23_SEED_model (joshamilton/Hamilton_acI_2017): Carotenoid biosynthesis
Organism: an organism or community that the file does not name
3 reactions and 1 gene.
The model file names no subsystems; reactions are grouped by the subsystem or pathway that their identifiers have in BiGG, VMH, KEGG or MetaCyc, so a group may be only a fragment of its pathway.

- 2 Geranylgeranyl diphosphate → PPi + Prephytoene diphosphate in the cytosol_0. Geranylgeranyl-diphosphate:geranylgeranyl-diphosphate (EC 2.5.1.32), encoded by AAA028A23_CDS_1408.
- Prephytoene diphosphate → Phytoene + PPi in the cytosol_0. prephytoene diphosphate:geranylgeranyl-diphosphate (EC 2.5.1.32), encoded by AAA028A23_CDS_1408.
- Prephytoene diphosphate → 15-cis-Phytoene + PPi in the cytosol_0. prephytoene diphosphate:geranylgeranyl-diphosphate (EC 2.5.1.32), encoded by AAA028A23_CDS_1408.